One subsystem of AGORA2 Burkholderia cenocepacia H111, a genome-scale metabolic model of Burkholderia cenocepacia H111, version 2.01: 25 reactions and 88 genes.

- (R)-3-hydroxybutanoyl-CoA(4-) + Nicotinamide adenine dinucleotide phosphate <=> Acetoacetyl-CoA + proton + Nicotinamide adenine dinucleotide phosphate - reduced in the cytosol. (R)-3-Hydroxybutanoyl-CoA:NADP+ oxidoreductase, encoded by (I35_RS14200 or I35_RS08885) or (I35_RS08885 or I35_RS14200).
- DMF|N,N-Dimethylmethanamide|N,N-Dimethylformamide + Water <=> Dimethylamine + Formate in the cytosol. N,N-Dimethylformamide amidohydrolase, encoded by I35_RS34270 or I35_RS30740 or I35_RS21815 or I35_RS05640.
- Formate + Nicotinamide adenine dinucleotide => Carbon dioxide + Nicotinamide adenine dinucleotide - reduced in the cytosol. Formate Dehydrogenase (EC 1.2.1.2), encoded by (I35_RS24580 or I35_RS33235) or (I35_RS21165 or I35_RS21160) or I35_RS21175 or I35_RS21170 or I35_RS02085 or (I35_RS33340 or I35_RS13925).
- Formamide + Water => Formate + Ammonium in the cytosol. formamidase (EC 3.5.1.49), no gene assigned.
- Carbon dioxide + glycolaldehyde => proton + 3-hydroxypyruvate in the cytosol. Glycoaldehyde:CO2 ligase (EC 4.1.1.40), encoded by I35_RS16880 or pcaC [WP_006480129.1] or WL90_RS24555 [WP_006486153.1] or WP_006496395.1 or I35_RS09155 or I35_RS30930 or WP_034178553.1 or WP_006486233.1 or I35_RS19530.
- 3-hydroxypyruvate <=> 2-Hydroxy-3-oxopropanoate in the cytosol. hydroxypyruvate isomerase (EC 5.3.1.22), encoded by I35_RS09330 or hyi [WP_006485952.1] or I35_RS27850 or WP_006496822.1.
- 2-Hydroxy-3-oxopropanoate + proton + Nicotinamide adenine dinucleotide - reduced => D-glycerate + Nicotinamide adenine dinucleotide in the cytosol. tartronate semialdehyde reductase irreversible, encoded by (WP_006495574.1 or WL90_RS10195 [WP_006495594.1] or I35_RS27830 or WL90_RS09805 [WP_006485940.1] or I35_RS09335 or WP_006493817.1) or (WL90_RS09805 [WP_006485940.1] or I35_RS27830 or WL90_RS10195 [WP_006495594.1] or WP_006495574.1 or WP_006493817.1 or I35_RS09335).
- ATP + D-glycerate => D-Glycerate 2-phosphate + ADP + proton in the cytosol. Glycerate Kinase (EC 2.7.1.165, 2.7.1.31), encoded by I35_RS05210.
- proton + L-tartrate <=> Carbon dioxide + D-glycerate in the cytosol. (R,R)-tartrate carboxy-lyase (D-glycerate-forming) (EC 4.1.1.73), encoded by ((I35_RS31475 or I35_RS16645 or I35_RS19765) and (I35_RS19765 or I35_RS16645 or I35_RS31475)) or (WP_006498891.1 or I35_RS23800 or I35_RS26465).
- 2-Hydroxy-3-oxopropanoate + proton + Nicotinamide adenine dinucleotide phosphate - reduced <=> D-glycerate + Nicotinamide adenine dinucleotide phosphate in the cytosol. tartronate semialdehyde reductase, NADP (EC 1.1.1.60), encoded by (WP_006493817.1 or I35_RS09335 or WL90_RS09805 [WP_006485940.1] or WL90_RS10195 [WP_006495594.1] or I35_RS27830 or WP_006495574.1) or (I35_RS09335 or WP_006493817.1 or WP_006495574.1 or WL90_RS10195 [WP_006495594.1] or I35_RS27830 or WL90_RS09805 [WP_006485940.1]).
- Oxidized ferredoxin + 2 L-glutamate <=> 2-Oxoglutarate + Reduced ferredoxin + L-glutamine in the cytosol. glu-L[c]:ferredoxin oxidoreductase (transaminating) (EC 1.4.7.1), encoded by 1055524.3.5078_5.peg.
- Coenzyme A + proton + L-malate <=> Acetyl-CoA + glyoxylate + Water in the cytosol. Glyoxylate synthase, reversible (EC 2.3.3.9), encoded by 1055524.3.148_45.peg or 1055524.3.6581_44.peg.
- 2 glyoxylate + proton => 2-Hydroxy-3-oxopropanoate + Carbon dioxide in the cytosol. glyoxalate carboligase (EC 4.1.1.47), encoded by gcl [WP_006485953.1] or I35_RS09325.
- glyoxylate + Water + Nicotinamide adenine dinucleotide => 2 proton + Nicotinamide adenine dinucleotide - reduced + oxalate(2-) in the cytosol. Glyoxylate Oxidase, encoded by I35_RS00330 or WP_006495765.1 or I35_RS26165 or WP_006497934.1 or WP_006496861.1 or WL90_RS30065 [WP_006487205.1] or WP_043205090.1 or WP_006498763.1 or WP_006490987.1 or WP_006494851.1 or WP_006498068.1 or I35_RS32060 or WP_006498565.1 or I35_RS15725 or I35_RS12435 or WP_006488133.1 or WP_006497163.1 or WP_006495205.1 or WP_006489874.1 or I35_RS34075 or WP_034202085.1 or WP_006498168.1 or WP_043204823.1 or I35_RS31470 or WP_006498477.1 or I35_RS18410.
- Coenzyme A + glyoxylate + Nicotinamide adenine dinucleotide phosphate <=> Nicotinamide adenine dinucleotide phosphate - reduced + oxalyl-CoA in the cytosol. Glyoxylate:NADP+ oxidoreductase (CoA-oxalylating), encoded by WP_006498390.1 or WP_043205707.1 or WP_006495179.1.
- glyoxylate + proton + Nicotinamide adenine dinucleotide - reduced => glycolate + Nicotinamide adenine dinucleotide in the cytosol. Glycolate dehydrogenase (NAD) (EC 1.1.1.26), encoded by ((I35_RS04870 or I35_RS08315) and I35_RS04870) or I35_RS04870 or WP_006497260.1.
- glycolate + O2 => glyoxylate + Hydrogen peroxide in the cytosol. Glycolate oxidase (EC 1.1.3.15), encoded by unknown gene and (I35_RS03010 or I35_RS29905).
- glyoxylate + proton + Nicotinamide adenine dinucleotide phosphate - reduced => glycolate + Nicotinamide adenine dinucleotide phosphate in the cytosol. Glycolate Dehydrogenase (NADP) (EC 1.1.1.79), encoded by (I35_RS08315 or I35_RS04870) and I35_RS04870.
- glycolate + Ubiquinone-8 => glyoxylate + Ubiquinol-8 in the cytosol. Glycolate oxidase (EC 1.1.3.15), encoded by (I35_RS03010 or I35_RS29905) and (I35_RS29910 or I35_RS03005) and (I35_RS03000 or I35_RS29915).
- glycolate + Menaquinone 8 => glyoxylate + Menaquinol 8 in the cytosol. Glycolate oxidase (EC 1.1.3.15), encoded by (I35_RS03000 or I35_RS29915) and (I35_RS29905 or I35_RS03010) and (I35_RS03005 or I35_RS29910).
- 2-Demethylmenaquinone 8 + glycolate => 2-Demethylmenaquinol 8 + glyoxylate in the cytosol. Glycolate oxidase (EC 1.1.3.15), encoded by (I35_RS29910 or I35_RS03005) and (I35_RS29905 or I35_RS03010) and (I35_RS03000 or I35_RS29915).
- proton + (S)-lactaldehyde + Nicotinamide adenine dinucleotide - reduced <=> (S)-propane-1,2-diol + Nicotinamide adenine dinucleotide in the cytosol. lacaldehyde reductase (S-propane-1,2-diol forming) (EC 1.1.1.77), no gene assigned.
- 2-phosphonatoglycolate(3-) + Water => glycolate + hydrogenphosphate in the cytosol. Phosphoglycolate Phosphatase (EC 3.1.3.18), encoded by I35_RS02005.
- Nicotinamide adenine dinucleotide + L-tartrate <=> proton + Nicotinamide adenine dinucleotide - reduced + Oxaloglycolate in the cytosol. tartrate dehydrogenase (EC 1.1.1.93), encoded by ((I35_RS19765 or I35_RS16645 or I35_RS31475) and (I35_RS19765 or I35_RS16645 or I35_RS31475)) or (WP_006496065.1 or WL90_RS19090 [WP_006493819.1] or I35_RS19765 or I35_RS16645 or WP_006496223.1 or I35_RS31475).
- Nicotinamide adenine dinucleotide + meso-Tartrate <=> proton + Nicotinamide adenine dinucleotide - reduced + Oxaloglycolate in the cytosol. meso-Tartaric acid:NAD+ oxidoreductase (EC 1.1.1.93), encoded by ((I35_RS31475 or I35_RS16645 or I35_RS19765) and (I35_RS19765 or I35_RS16645 or I35_RS31475)) or (I35_RS16645 or WP_006496223.1 or WL90_RS19090 [WP_006493819.1] or I35_RS19765 or WP_006496065.1 or I35_RS31475).

Subsystem: Glyoxylate and dicarboxylate metabolism